Arachidonic acid metabolism in Saccharomyces cerevisiae S288C
Subsystem of The Consensus Genome-Scale Metabolic Model of Yeast (hongzhonglu/digital_cell_course), a genome-scale metabolic model of Saccharomyces cerevisiae S288C. It holds 6 reactions and 1 gene.

- H2O + leukotriene A4 <-> (5S,6S)-di-HETE in the cytoplasm. leukotriene A4 hydrolase (EC 3.3.2.6), encoded by LAP2. PMID 11601994.
- H2O + leukotriene A4 <-> (5S,6S)-di-HETE in the nucleus. leukotriene A4 hydrolase (EC 3.3.2.6), encoded by LAP2. PMID 11601994.
- H2O + leukotriene A4 <-> Delta(6)-trans,Delta(8)-cis-leukotriene B4 in the cytoplasm. leukotriene A4 hydrolase (EC 3.3.2.6), encoded by LAP2. PMID 11601994.
- H2O + leukotriene A4 <-> Delta(6)-trans,Delta(8)-cis-leukotriene B4 in the nucleus. leukotriene A4 hydrolase (EC 3.3.2.6), encoded by LAP2. PMID 11601994.
- H2O + leukotriene A4 <-> leukotriene B4 in the cytoplasm. leukotriene A4 hydrolase (EC 3.3.2.6), encoded by LAP2. PMID 11601994. KEGG R03057; MetaNetX MNXR107919.
- H2O + leukotriene A4 <-> leukotriene B4 in the nucleus. leukotriene A4 hydrolase (EC 3.3.2.6), encoded by LAP2. PMID 11601994. KEGG R03057; MetaNetX MNXR107919.